One subsystem of AGORA2 Enterococcus faecium E1626, a genome-scale metabolic model of Enterococcus faecium E1626, version 2.01: 22 reactions and 16 genes.

- 2 ATP + L-glutamine + H2O + Bicarbonate => 2 ADP + Carbamoyl phosphate + L-glutamate + 2 H+ + phosphate in the cytosol. Carbamoyl-Phosphate Synthase (Glutamine-Hydrolysing) (EC 6.3.5.5), encoded by 1138907.3.595_1.peg or 1138907.3.596_4.peg.
- L-aspartate + Carbamoyl phosphate => N-Carbamoyl-L-aspartate + H+ + phosphate in the cytosol. aspartate carbamoyltransferase (EC 2.1.3.2), encoded by 1138907.3.598_5.peg.
- (S)-dihydroorotate + H2O <=> N-Carbamoyl-L-aspartate + H+ in the cytosol. Dihydroorotase (EC 3.5.2.3), encoded by 1138907.3.597_6.peg.
- ATP + L-glutamine + H2O + UTP => ADP + CTP + L-glutamate + 2 H+ + phosphate in the cytosol. CTP Synthase (Glutamine) (EC 6.3.4.2), encoded by 1138907.3.65_19.peg.
- (S)-dihydroorotate + Fumarate => Orotate + Succinate in the cytosol. Fumarate dependent DHORD (EC 1.3.98.1), encoded by 1138907.3.521_9.peg.
- Orotate + 5-Phospho-alpha-D-ribose 1-diphosphate => Orotidine 5-phosphate + Diphosphate in the cytosol. Orotidine-5-phosphate pyrophosphate phosphoribosyltransferase (EC 2.4.2.10), encoded by 1138907.3.591_13.peg.
- H+ + Orotidine 5-phosphate => CO2 + UMP in the cytosol. Orotidine-5-Phosphate Decarboxylase (EC 4.1.1.23), encoded by 1138907.3.592_14.peg.
- ATP + Uridine => ADP + H+ + UMP in the cytosol. Uridine Kinase (ATP:Uridine) (EC 2.7.1.213, 2.7.1.48), encoded by OIQ_RS15000.
- Cytidine + dCTP => CMP + dCDP + H+ in the cytosol. cytidine kinase (dCTP:Cytidine) (EC 2.7.1.48), encoded by OIQ_RS15000.
- Cytidine + dUTP => CMP + dUDP + H+ in the cytosol. cytidine kinase (dUTP:Cytidine) (EC 2.7.1.48), encoded by OIQ_RS15000.
- Cytidine + dATP => CMP + dADP + H+ in the cytosol. cytidine kinase (dATP:Cytidine) (EC 2.7.1.48), encoded by OIQ_RS15000.
- Cytidine + dGTP => CMP + dGDP + H+ in the cytosol. cytidine kinase (dGTP:Cytidine) (EC 2.7.1.48), encoded by OIQ_RS15000.
- Cytidine + dTTP => CMP + dTDP + H+ in the cytosol. cytidine kinase (dTTP:Cytidine) (EC 2.7.1.48), encoded by OIQ_RS15000.
- GTP + Uridine => GDP + H+ + UMP in the cytosol. uridine kinase (GTP:Uridine) (EC 2.7.1.48), encoded by OIQ_RS15000.
- ITP(3-) + Uridine => H+ + IDP(3-) + UMP in the cytosol. uridine kinase (ITP:Uridine) (EC 2.7.1.48), encoded by OIQ_RS15000.
- Uridine + UTP => H+ + UDP + UMP in the cytosol. uridine kinase (UTP:Uridine) (EC 2.7.1.48), encoded by OIQ_RS15000.
- dCTP + Uridine => dCDP + H+ + UMP in the cytosol. uridine kinase (dCTP:Uridine) (EC 2.7.1.48), encoded by OIQ_RS15000.
- dUTP + Uridine => dUDP + H+ + UMP in the cytosol. uridine kinase (dUTP:Uridine) (EC 2.7.1.48), encoded by OIQ_RS15000.
- dATP + Uridine => dADP + H+ + UMP in the cytosol. uridine kinase (dATP:Uridine) (EC 2.7.1.48), encoded by OIQ_RS15000.
- dGTP + Uridine => dGDP + H+ + UMP in the cytosol. uridine kinase (dGTP:Uridine) (EC 2.7.1.48), encoded by OIQ_RS15000.
- dTTP + Uridine => dTDP + H+ + UMP in the cytosol. uridine kinase (dTTP:Uridine) (EC 2.7.1.48), encoded by OIQ_RS15000.
- alpha-D-Ribose 5-phosphate + uracil <=> H2O + Pseudouridine 5-phosphate in the cytosol. yUMP synthetase (EC 4.2.1.70), encoded by ((OIQ_RS14535 or OIQ_RS15390) and OIQ_RS07740) or (OIQ_RS09215 and OIQ_RS10500 and unknown gene and (OIQ_RS19600 or OIQ_RS15010) and unknown genes.

Subsystem: Pyrimidine synthesis